Galactose metabolism in Klebsiella oxytoca 11492 1
Subsystem of AGORA2 Klebsiella oxytoca 11492 1, a genome-scale metabolic model of Klebsiella oxytoca 11492 1, version 2.01. It holds 11 reactions and 15 genes.
Reactions are grouped by the subsystem they have in other AGORA2 strains.

1. galactonate dehydratase, EC 4.2.1.6
   D-Galactonate -> 2-Dehydro-3-deoxy-D-galactonate + Water  (cytoplasm)
   Genes: O3W_RS0103540

2. 2-dehydro-3-deoxygalactonokinase, EC 2.7.1.58
   2-Dehydro-3-deoxy-D-galactonate + ATP -> 2-Dehydro-3-deoxy-D-galactonate 6-phosphate + ADP + proton  (cytoplasm)
   Genes: O3W_RS0103550 or O3W_RS0120380

3. 2-dehydro-3-deoxy-6-phosphogalactonate aldolase, EC 4.1.2.21
   2-Dehydro-3-deoxy-D-galactonate 6-phosphate <-> Glyceraldehyde 3-phosphate + Pyruvate  (cytoplasm)
   Genes: O3W_RS0120385 or O3W_RS0103545

4. Tagatose-bisphosphate aldolase, EC 4.1.2.40
   D-Tagatose 1,6-biphosphate <-> Dihydroxyacetone phosphate + Glyceraldehyde 3-phosphate  (cytoplasm)
   Genes: O3W_RS0123670

5. Galactitol-1-phosphate dehydrogenase, EC 1.1.1.251
   Galactitol 1-phosphate + Nicotinamide adenine dinucleotide <-> proton + Nicotinamide adenine dinucleotide - reduced + D-Tagatose 6-phosphate  (cytoplasm)
   Genes: O3W_RS0126870

6. b-galactosidase, EC 3.2.1.23
   Water + Lactose -> D-Galactose + D-glucose  (cytoplasm)
   Genes: O3W_RS0122455 or O3W_RS0114890 or O3W_RS0114090

7. Galactokinase, EC 2.7.1.6
   ATP + D-Galactose -> ADP + D-galactopyranose 1-phosphate + proton  (cytoplasm)
   Genes: O3W_RS0101895

8. Galactose-1-Phosphate Uridylyltransferase, EC 2.7.7.10, 2.7.7.64
   D-galactopyranose 1-phosphate + proton + UTP <-> Diphosphate + UDP-D-galactose(2-)  (cytoplasm)
   Genes: O3W_RS0101890

9. UDPglucose 4-Epimerase, EC 5.1.3.2
   UDPglucose <-> UDP-D-galactose(2-)  (cytoplasm)
   Genes: O3W_RS0101885

10. UDPglucose-Hexose-1-Phosphate Uridylyltransferase, EC 2.7.7.12
   D-galactopyranose 1-phosphate + UDPglucose <-> D-Glucose 1-phosphate + UDP-D-galactose(2-)  (cytoplasm)

11. UTP-Glucose-1-Phosphate Uridylyltransferase, EC 2.7.7.9
   D-Glucose 1-phosphate + proton + UTP <-> Diphosphate + UDPglucose  (cytoplasm)
   Genes: O3W_RS0115365 or O3W_RS0119330